L_lactis_NZ9000 (DriesClose/Validation-PaRMMoSaHN): curacin A biosynthesis
Organism: an organism or community that the file does not name
3 reactions and 1 gene.

1. malonyl-CoA carboxy-lyase (acetyl-CoA-forming), EC 4.1.1.9
   H+ + Malonyl-CoA => CO2 + Acetyl-CoA  (cytosol)
   Genes: KDHFCO_09245

2. Methylmalonyl-CoA carboxy-lyase, EC 4.1.1.9
   Methylmalonyl-CoA => CO2 + Propionyl-CoA  (cytosol)
   Genes: KDHFCO_09245

3. methylmalonyl-CoA carboxy-lyase, EC 4.1.1.9
   H+ + L-methylmalonyl-CoA => CO2 + Propionyl-CoA  (cytosol)
   Genes: KDHFCO_09245